Organism: Saccharomyces cerevisiae
Category: Metabolite Pathway / Metabolic

## Summary
The biosynthesis of cardiolipin (CL) begins in the endoplasmic reticulum. Glycerone phosphate interacts with an NADPH resulting in the release of NADP and glycerol 3-phosphate. Glycerol 3-phosphate reacts with glycerol-3-phosphate O-acyltransferase resulting in the release of 1-acyl-sn-glycerol 3-phosphate (lysophosphatidic acid or LysoPA). The resulting compound reacts with an acyl-CoA via lysophosphatidate acyltransferase, resulting in the release of a phosphatidic acid (PA or 1,2-diacyl-sn-glycerol 3-phosphate). Phosphatidic acid is transported to the mitochondrial outer membrane. Once in, it gets transported into the mitochondrial inner membrane. The phosphatidic acid reacts with cytidine triphosphate through a phosphatidate cytidyltransferase resulting in the release of a CDP-diacylglycerol (CDP-DG). The resulting compound reacts with a glycerol 3-phosphate through a CDP-diacylglycerol-glycerol-3-phosphate 3-phosphatidyltransferase resulting in the release of cytidine monophosphate and phosphatidylglycerophosphate (PGP). PGP reacts with phosphatidylglycerophosphatase GEP4 resulting in the release of phosphatidylglycerol (PG). PG reacts with a CDP-DG through a cardiolipin synthase resulting in the release of CL and cytidine monophosphate. Cardiolipin remodelling begins with the removal of an acyl chain to form 1-monolysocardiolipin (1-MLCL) via the lipase Cld1p. This is followed by the enzyme Taz1p transferring an acyl chain from a phospholipid (e.g. phosphatidylcholine) to reform cardiolipin.

## Reactions
1. Hydrogen Ion + Glycerone phosphate + NADPH => NADP + Glycerol 3-phosphate
2. (2E)-Hexadecenoyl-CoA + Glycerol 3-phosphate => Coenzyme A + 1-palmitoylglycerol 3-phosphate; catalyst: Glycerol-3-phosphate O-acyltransferase (GPT2, SCT1)
3. Palmityl-CoA + 1-palmitoylglycerol 3-phosphate => Coenzyme A + PA(10:0/15:1(11Z)); catalyst: oleoyl-CoA: lysophosphatidate acyltransferase (LOA1, ALE1, TGL4, SLC1, TGL5)
4. Transport: PA(10:0/15:1(11Z)) [Mitochondrial Outer Membrane] => PA(10:0/15:1(11Z)) [Inner Membrane]; transporter: Ups1/Mdm35p heterodimer (UPS1, MDM35)
5. Transport: PA(10:0/15:1(11Z)) [Endoplasmic Reticulum] => PA(10:0/15:1(11Z)) [Mitochondrial Outer Membrane]; transporter: ERMES COMPLEX (MMM1, MDM12, MDM10, MDM34)
6. Cytidine triphosphate + Hydrogen Ion + PA(10:0/15:1(11Z)) => Pyrophosphate + CDP-DG(10:0/15:1(11Z)); catalyst: Phosphatidate cytidylyltransferase (CDS1, TAM41); EC 2.7.7.41
7. Glycerol 3-phosphate + CDP-DG(10:0/15:1(11Z)) => Cytidine monophosphate + PGP(16:0/16:0) + Hydrogen Ion; catalyst: CDP-diacylglycerol--glycerol-3-phosphate 3-phosphatidyltransferase (PGS1); EC 2.7.8.5
8. Water + PGP(16:0/16:0) => PG(16:0/16:0) + Phosphate; catalyst: Phosphatidylglycerophosphatase GEP4, mitochondrial (GEP4); EC 3.1.3.27
9. CDP-DG(16:0/25:1(9Z)) + PG(16:0/16:0) => Cytidine monophosphate + Hydrogen Ion + CL(10:0/15:1(11Z)/16:0/25:1(9Z)); catalyst: Cardiolipin synthase (CMP-forming) (CRD1); EC 2.7.8.41
10. CL(10:0/15:1(11Z)/16:0/25:1(9Z)) => CL(10:0/15:1(11Z)/16:0/25:1(9Z)) (the change is not specified)
11. CL(10:0/15:1(11Z)/16:0/25:1(9Z)) => 1-MLCL(0:0/16:0/16:0/16:0); catalyst: lipase Cldp1 (CENPK1137D_3078)
12. 1-MLCL(0:0/16:0/16:0/16:0) => 2-MLCL(16:0/16:0/16:0/0:0)
13. 2-MLCL(16:0/16:0/16:0/0:0) => 2-MLCL(16:0/16:0/16:0/0:0) (the change is not specified)
14. 2-MLCL(16:0/16:0/16:0/0:0) => CL(10:0/15:1(11Z)/16:0/25:1(9Z)); catalyst: transacylase Taz1p (CENPK1137D_1833)

## Proteins
Glycerol-3-phosphate O-acyltransferase 2 (GPT2, P36148); Glycerol-3-phosphate O-acyltransferase 1 (SCT1, P32784); acyl-CoA:lyso-phospholipid acyltransferase (ALE1, Q08548); Probable 1-acyl-sn-glycerol-3-phosphate acyltransferase (SLC1, P33333); Lipase 4 (TGL4, P36165); Lysophosphatidic acid:oleoyl-CoA acyltransferase 1 (LOA1, Q06508); Lipase 5 (TGL5, Q12043); CDP-diacylglycerol--glycerol-3-phosphate 3-phosphatidyltransferase (PGS1, P25578); Phosphatidate cytidylyltransferase, mitochondrial (TAM41, P53230); Phosphatidylglycerophosphatase GEP4, mitochondrial (GEP4, P38812); Protein UPS1, mitochondrial (UPS1, Q05776); Mitochondrial distribution and morphology protein 34 (MDM34, P53083); Phosphatidate cytidylyltransferase (CDS1, P38221); Mitochondrial distribution and morphology protein 35 (MDM35, O60200); Maintenance of mitochondrial morphology protein 1 (MMM1, P41800); Mitochondrial distribution and morphology protein 10 (MDM10, P18409); Mitochondrial distribution and morphology protein 12 (MDM12, Q92328); Cardiolipin synthase (CMP-forming) (CRD1, Q07560); lipase Cldp1 (CENPK1137D_3078, N1P9W4); transacylase Taz1p (CENPK1137D_1833, N1NWI7)

## Metabolites
(2E)-Hexadecenoyl-CoA; 1-MLCL(0:0/16:0/16:0/16:0); 1-palmitoylglycerol 3-phosphate; 2-MLCL(16:0/16:0/16:0/0:0); CDP-DG(10:0/15:1(11Z)); CDP-DG(16:0/25:1(9Z)); CL(10:0/15:1(11Z)/16:0/25:1(9Z)); Coenzyme A; Cytidine monophosphate; Cytidine triphosphate; Glycerol 3-phosphate; Glycerone phosphate; Hydrogen Ion; NADP; NADPH; PA(10:0/15:1(11Z)); PG(16:0/16:0); PGP(16:0/16:0); Palmityl-CoA; Phosphate; Pyrophosphate; Water

## References
PMID 8196651, PMID 7961476, PMID 15210723, PMID 7476212, PMID 8789261, PMID 9169874, PMID 11544256, PMID 8196765, PMID 24374639, PMID 7608137, PMID 1332308, PMID 8972579, PMID 8203164

Pathway: Cardiolipin Biosynthesis CL(10:0/15:1(11Z)/16:0/25:1(9Z)) (SMP0004139, PW004937)